# O-Antigen repeat unit biosynthesis - Streptomyces sp. PBH53
KEGG pathway stpb00542
Organism: Streptomyces sp. PBH53 (Prokaryotes > Bacteria > Actinomycetota > Streptomyces)
Genes are placed on KEGG's reference pathway by orthology. The organism may not use every step.
Class: Metabolism > Glycan biosynthesis and metabolism

Genes:
  QR97_08260: transferase [K02851; EC 2.7.8.33, 2.7.8.35]
  QR97_11595: glycosyl transferase [K02851; EC 2.7.8.33, 2.7.8.35]
